# Biosynthesis of nucleotide sugars - Streptomyces poriferorum
KEGG pathway spof01250
Organism: Streptomyces poriferorum (Prokaryotes > Bacteria > Actinomycetota > Streptomyces)
The steps and any description are KEGG's general ones. This genome's genes are matched to them by orthology.
Class: Pathway map

[UDP-MurNAc biosynthesis, Fru-6P => UDP-MurNAc (module M00995, complete in this genome)]
1. D-Fructose 6-phosphate => D-Glucosamine 6-phosphate. L-Glutamine + D-Fructose 6-phosphate <=> L-Glutamate + D-Glucosamine 6-phosphate (R00768, EC 2.6.1.16). Catalysed by glutamine---fructose-6-phosphate transaminase (isomerizing): glmS (P8A21_13420), glmS (P8A21_24215), P8A21_26900.
2. D-Glucosamine 6-phosphate => alpha-D-Glucosamine 1-phosphate. alpha-D-Glucosamine 1-phosphate <=> D-Glucosamine 6-phosphate (R02060, EC 5.4.2.10). Catalysed by phosphoglucosamine mutase: glmM (P8A21_24150).
3. alpha-D-Glucosamine 1-phosphate => N-Acetyl-alpha-D-glucosamine 1-phosphate. Acetyl-CoA + alpha-D-Glucosamine 1-phosphate <=> CoA + N-Acetyl-alpha-D-glucosamine 1-phosphate (R05332, EC 2.3.1.157). Catalysed by bifunctional UDP-N-acetylglucosamine pyrophosphorylase / glucosamine-1-phosphate N-acetyltransferase: glmU (P8A21_15495).
4. N-Acetyl-alpha-D-glucosamine 1-phosphate => UDP-N-acetyl-alpha-D-glucosamine. UTP + N-Acetyl-alpha-D-glucosamine 1-phosphate <=> Diphosphate + UDP-N-acetyl-alpha-D-glucosamine (R00416, EC 2.7.7.23). Catalysed by bifunctional UDP-N-acetylglucosamine pyrophosphorylase / glucosamine-1-phosphate N-acetyltransferase: glmU.
5. UDP-N-acetyl-alpha-D-glucosamine => UDP-N-acetyl-3-(1-carboxyvinyl)-D-glucosamine. Phosphoenolpyruvate + UDP-N-acetyl-alpha-D-glucosamine <=> UDP-N-acetyl-3-(1-carboxyvinyl)-D-glucosamine + Orthophosphate (R00660, EC 2.5.1.7). Catalysed by UDP-N-acetylglucosamine 1-carboxyvinyltransferase: murA (P8A21_14435), P8A21_31030.
6. UDP-N-acetyl-3-(1-carboxyvinyl)-D-glucosamine => UDP-N-acetylmuramate. UDP-N-acetylmuramate + NAD+ <=> UDP-N-acetyl-3-(1-carboxyvinyl)-D-glucosamine + NADH + H+ (R03191, EC 1.3.1.98). Catalysed by UDP-N-acetylmuramate dehydrogenase: P8A21_23680. Alternatively: UDP-N-acetylmuramate + NADP+ <=> UDP-N-acetyl-3-(1-carboxyvinyl)-D-glucosamine + NADPH + H+ (R03192, EC 1.3.1.98). Catalysed by UDP-N-acetylmuramate dehydrogenase: P8A21_23680.

[UDP-Glc biosynthesis, Glc => UDP-Glc (module M00549, complete in this genome)]
1. alpha-D-Glucose => alpha-D-Glucose 6-phosphate. ATP + alpha-D-Glucose <=> ADP + alpha-D-Glucose 6-phosphate (R01786, EC 2.7.1.2). Catalysed by glucokinase: P8A21_03220, P8A21_10200, P8A21_18185, P8A21_21960, P8A21_31795, P8A21_32680. Alternatively: Polyphosphate + alpha-D-Glucose <=> Polyphosphate + alpha-D-Glucose 6-phosphate (R02189, EC 2.7.1.63). Catalysed by polyphosphate glucokinase: P8A21_25895.
2. alpha-D-Glucose 6-phosphate => D-Glucose 1-phosphate. D-Glucose 1-phosphate <=> alpha-D-Glucose 6-phosphate (R00959, EC 5.4.2.2). Catalysed by phosphoglucomutase: pgm (P8A21_01750).
3. D-Glucose 1-phosphate => UDP-glucose. UTP + D-Glucose 1-phosphate <=> Diphosphate + UDP-glucose (R00289, EC 2.7.7.9). Catalysed by UTP--glucose-1-phosphate uridylyltransferase: galU (P8A21_12570), galU (P8A21_15955), P8A21_36995.

[dTDP-L-Rha biosynthesis, Glc-1P => dTDP-L-Rha (module M00793, complete in this genome)]
1. D-Glucose 1-phosphate => dTDP-glucose. dTTP + D-Glucose 1-phosphate <=> Diphosphate + dTDP-glucose (R02328, EC 2.7.7.24). Catalysed by glucose-1-phosphate thymidylyltransferase: P8A21_12520.
2. dTDP-glucose => dTDP-4-oxo-6-deoxy-D-glucose. dTDP-glucose <=> dTDP-4-oxo-6-deoxy-D-glucose + H2O (R06513, EC 4.2.1.46). Catalysed by dTDP-glucose 4,6-dehydratase: rfbB (P8A21_12515), P8A21_37020.
3. dTDP-4-oxo-6-deoxy-D-glucose <=> dTDP-4-dehydro-beta-L-rhamnose (R06514, EC 5.1.3.13). Catalysed by dTDP-4-dehydrorhamnose 3,5-epimerase: rfbC (P8A21_12505).
4. dTDP-4-dehydro-beta-L-rhamnose => dTDP-L-rhamnose. dTDP-L-rhamnose + NADP+ <=> dTDP-4-dehydro-beta-L-rhamnose + NADPH + H+ (R02777, EC 1.1.1.133). Catalysed by dTDP-4-dehydrorhamnose reductase: rfbD (P8A21_12510), P8A21_37045.

[GDP-Man biosynthesis, Fru-6P => GDP-Man (module M01000, complete in this genome)]
1. D-Fructose 6-phosphate <=> D-Mannose 6-phosphate. D-Mannose 6-phosphate <=> D-Fructose 6-phosphate (R00772, EC 5.3.1.8). Catalysed by mannose-6-phosphate isomerase: manA (P8A21_14775).
2. D-Mannose 6-phosphate <=> D-Mannose 1-phosphate (R01818, EC 5.4.2.8). Catalysed by phosphomannomutase: P8A21_14790, P8A21_25100; mannose-1-phosphate guanylyltransferase / phosphomannomutase: P8A21_05790.
3. D-Mannose 1-phosphate => GDP-mannose. GTP + D-Mannose 1-phosphate <=> Diphosphate + GDP-mannose (R00885, EC 2.7.7.13). Catalysed by mannose-1-phosphate guanylyltransferase: P8A21_14840; mannose-1-phosphate guanylyltransferase / phosphomannomutase: P8A21_05790.

[UDP-Gal biosynthesis, Gal => UDP-Gal (module M00554, complete in this genome)]
1. alpha-D-Galactose => alpha-D-Galactose 1-phosphate. ATP + alpha-D-Galactose <=> ADP + alpha-D-Galactose 1-phosphate (R01092, EC 2.7.1.6). Catalysed by galactokinase: galK (P8A21_15565).
2. alpha-D-Galactose 1-phosphate => UDP-alpha-D-galactose. UDP-glucose + alpha-D-Galactose 1-phosphate <=> D-Glucose 1-phosphate + UDP-alpha-D-galactose (R00955, EC 2.7.7.12). Catalysed by UDPglucose--hexose-1-phosphate uridylyltransferase: galT (P8A21_15575).

[GDP-L-Fuc biosynthesis, GDP-Man => GDP-L-Fuc (module M01016, complete in this genome)]
1. GDP-mannose => GDP-4-dehydro-6-deoxy-D-mannose. GDP-mannose <=> GDP-4-dehydro-6-deoxy-D-mannose + H2O (R00888, EC 4.2.1.47). Catalysed by GDPmannose 4,6-dehydratase: gmd (P8A21_01845).
2. GDP-4-dehydro-6-deoxy-D-mannose => GDP-L-fucose. GDP-L-fucose + NADP+ <=> GDP-4-dehydro-6-deoxy-D-mannose + NADPH + H+ (R05692, EC 1.1.1.271). Catalysed by GDP-L-fucose synthase: P8A21_01840.

[Further reactions]
* N-Acetyl-D-mannosamine 6-phosphate => N-Acetylneuraminate 9-phosphate. N-Acetylneuraminate 9-phosphate + Orthophosphate <=> N-Acetyl-D-mannosamine 6-phosphate + Phosphoenolpyruvate + H2O (R04435, EC 2.5.1.56). Catalysed by N-acetylneuraminate synthase: P8A21_24875.
* UDP-N-acetyl-alpha-D-glucosamine => UDP-N-acetyl-2-amino-2-deoxy-D-glucuronate. UDP-N-acetyl-alpha-D-glucosamine + 2 NAD+ + H2O <=> UDP-N-acetyl-2-amino-2-deoxy-D-glucuronate + 2 NADH + 2 H+ (R00421, EC 1.1.1.136). Catalysed by UDP-N-acetyl-D-glucosamine dehydrogenase: P8A21_17255, P8A21_24415.
* N-Acetyl-D-mannosamine => N-Acetylneuraminate. N-Acetylneuraminate + Orthophosphate <=> N-Acetyl-D-mannosamine + Phosphoenolpyruvate + H2O (R01804, EC 2.5.1.56). Catalysed by N-acetylneuraminate synthase: P8A21_24875.
* UDP-glucose => UDP-glucuronate. UDP-glucose + H2O + 2 NAD+ <=> UDP-glucuronate + 2 NADH + 2 H+ (R00286, EC 1.1.1.22). Catalysed by UDPglucose 6-dehydrogenase: P8A21_14965, P8A21_37025.
* UDP-glucose <=> UDP-alpha-D-galactose (R00291, EC 5.1.3.2). Catalysed by UDP-glucose 4-epimerase: galE (P8A21_12525), galE (P8A21_15570), P8A21_17420, galE (P8A21_35300), galE (P8A21_37030).
* dTDP-6-deoxy-beta-L-talose <=> dTDP-L-rhamnose (R10279, EC 5.1.3.25). Catalysed by dTDP-L-rhamnose 4-epimerase: P8A21_30495.
* alpha-D-Glucose 6-phosphate <=> D-Fructose 6-phosphate (R13199, EC 5.3.1.9). Catalysed by glucose-6-phosphate isomerase: pgi (P8A21_09115).
* D-Fructose => D-Fructose 6-phosphate. ATP + D-Fructose <=> ADP + D-Fructose 6-phosphate (R00760, EC 2.7.1.4). Catalysed by fructokinase: P8A21_01685, P8A21_31005.

[Modules complete in this genome]
* UDP-Glc biosynthesis, Glc => UDP-Glc (M00549)
* UDP-Gal biosynthesis, Gal => UDP-Gal (M00554)
* dTDP-L-Rha biosynthesis, Glc-1P => dTDP-L-Rha (M00793)
* UDP-GlcNAc biosynthesis, prokaryotes, Fru-6P => UDP-GlcNAc (M00909)
* UDP-MurNAc biosynthesis, Fru-6P => UDP-MurNAc (M00995)
* GDP-L-Fuc biosynthesis, GDP-Man => GDP-L-Fuc (M01016)
* GDP-Man biosynthesis, Fru-6P => GDP-Man (M01000)
